One subsystem of Lactobacillus_coryniformis_subsp_coryniformis_CECT_5711 (opencobra/cobratoolbox), a genome-scale metabolic model of Loigolactobacillus coryniformis: 6 reactions and 8 genes.

1. N-acetylglutamate synthase, EC 2.3.1.1
   Acetyl-CoA + L-glutamate(1-) → H+ + CoA + N-acetyl-L-glutamate(2-)  (cytosol)
   Genes: g.25201.CDS.623

2. Acetylornithine deacetylase, reversible
   H2O + N(2)-acetyl-L-ornithine ⇌ acetate + Ornithine  (cytosol)
   Genes: g.25201.CDS.522 or g.25201.CDS.89 or g.25201.CDS.2303 or g.25201.CDS.46

3. ornithine carbamoyltransferase, EC 2.1.3.3
   Carbamoyl phosphate + Ornithine ⇌ H+ + phosphate + L-citrulline  (cytosol)
   Genes: g.25201.CDS.980

4. Ornithine Decarboxylase, EC 4.1.1.17
   H+ + Ornithine → CO2 + Putrescine  (cytosol)
   Genes: g.25201.CDS.586

5. N-acetyl-g-glutamyl-phosphate reductase, EC 1.2.1.38
   NADP+ + phosphate + 2-acetamido-5-oxopentanoate ⇌ H+ + NADPH + N-acetyl-L-gamma-glutamyl phosphate(3-)  (cytosol)
   Genes: g.25201.CDS.993

6. L-glutamate 5-semialdehyde dehydratase (spontaneous)
   L-Glutamate 5-semialdehyde → H2O + H+ + 1-Pyrroline-5-carboxylate  (cytosol)
   Genes: unknown gene

Genes: g.25201.CDS.623, g.25201.CDS.522, g.25201.CDS.89, g.25201.CDS.2303, g.25201.CDS.46, g.25201.CDS.993, g.25201.CDS.980, g.25201.CDS.586

Subsystem: Urea cycle